One subsystem of 1138383.25 (emmamglass/ProbioticsAndWomensHealth), a genome-scale metabolic model of Mycobacterium paraintracellulare: 4 reactions and 4 genes.
The model file names no subsystems; reactions are grouped by the subsystem or pathway that their identifiers have in BiGG, VMH, KEGG or MetaCyc, so a group may be only a fragment of its pathway.
The model names genes by KEGG entries, such as cai:Caci_6496. These are probably homologs, not this organism's own genes.

reaction | equation | compartment | EC | gene rule | PMID
rxn04527 | (S)-DNPA + 2 H+ <=> 5-Deoxodihydrokalafungin | cytosol | - | cai:Caci_6496 or sco:SCO5075 | -
epsilon-rhodomycin-T acylhydrolase | epsilon-Rhodomycin T + H2O <=> 15-Demethoxy-epsilon-rhodomycin + H+ + Methanol | cytosol | - | ag:AAA83422 | -
aclacinomycin N:oxygen oxidoreductase | (1R,2R,4S)-2-ethyl-2,7-dihydroxy-1-(methoxycarbonyl)-6,11-dioxo-4-{[2,3,6-trideoxy-4-O-{2,6-dideoxy-4-O-[(2S,5S,6S)-5-hydroxy-6-methyltetrahydro-2H-pyran-2-yl]-alpha-L-lyxo-hexopyranosyl}-3-(dimethylammonio)-alpha-L-lyxo-hexopyranosyl]oxy}-1,2,3,4,6,11-hexahydrotetracen-5-olate + O2 => (1R,2R,4S)-2-ethyl-2,7-dihydroxy-1-(methoxycarbonyl)-6,11-dioxo-4-{[2,3,6-trideoxy-4-O-{2,6-dideoxy-4-O-[(2R,6S)-6-methyl-5-oxotetrahydro-2H-pyran-2-yl]-alpha-L-lyxo-hexopyranosyl}-3-(dimethylammonio)-alpha-L-lyxo-hexopyranosyl]oxy}-1,2,3,4,6,11-hexahydrotetracen-5-olate + H2O2 | cytosol | 1.1.3.-, 1.1.3.45 | ag:ABI15166 | -
aclacinomycin A:oxygen oxidoreductase | O2 + (1R,2R,4S)-2-ethyl-2,7-dihydroxy-1-(methoxycarbonyl)-6,11-dioxo-4-{[2,3,6-trideoxy-4-O-{2,6-dideoxy-4-O-[(2R,6S)-6-methyl-5-oxotetrahydro-2H-pyran-2-yl]-alpha-L-lyxo-hexopyranosyl}-3-(dimethylammonio)-alpha-L-lyxo-hexopyranosyl]oxy}-1,2,3,4,6,11-hexahydrotetracen-5-olate => (1R,2R,4S)-2-ethyl-2,7-dihydroxy-1-(methoxycarbonyl)-6,11-dioxo-4-{[2,3,6-trideoxy-4-O-{2,6-dideoxy-4-O-[(2R,6S)-6-methyl-5-oxo-5,6-dihydro-2H-pyran-2-yl]-alpha-L-lyxo-hexopyranosyl}-3-(dimethylazaniumyl)-alpha-L-lyxo-hexopyranosyl]oxy}-1,2,3,4,6,11-hexahydrotetracen-5-olate + H2O2 | cytosol | 1.3.3.-, 1.3.3.14 | ag:ABI15166 | -

Subsystem: Biosynthesis of type II polyketide products